A KEGG organism pathway
Organism: Paenibacillus polymyxa SQR-21 (Prokaryotes > Bacteria > Bacilli > Paenibacillus)
The steps and any description are KEGG's general ones. This genome's genes are matched to them by orthology.

## Interactions and regulation (reference wiring, genes placed by orthology)
  Vancomycin is linked to PPSQR21_006750 [vanSB] (relation type not given).

## Genes
  PPSQR21_006750: sensor protein [K18345; EC 2.7.13.3]
  ddlA (PPSQR21_007750): d-alanine--d-alanine ligase b [K01921; EC 6.3.2.4]
  PPSQR21_024190: d-alanine--d-alanine ligase [K01921; EC 6.3.2.4]
  alr (PPSQR21_012830): alanine racemase [K01775; EC 5.1.1.1]
  murF (PPSQR21_033540): UDP-N-acetylmuramoyl-tripeptide--d-alanyl-d-alanine ligase [K01929; EC 6.3.2.10]
  rfe (PPSQR21_033530): phospho-N-acetylmuramoyl-pentapeptide-transferase [K01000; EC 2.7.8.13]
  murG (PPSQR21_005550): UDP-N-acetylglucosamine--N-acetylmuramyl-(pentapeptide) pyrophosphoryl-undecaprenol N-acetylglucosamine transferase 2 [K02563; EC 2.4.1.227]
  PPSQR21_033500: UDP-N-acetylglucosamine--N-acetylmuramyl-(pentapeptide) pyrophosphoryl-UDP N-acetylglucosamine transferase [K02563; EC 2.4.1.227]
  vanY (PPSQR21_005690): peptidase m15b and m15c dd-carboxypeptidase vany/endolysin [K07260; EC 3.4.17.14]

Name of this pathway: Vancomycin resistance - Paenibacillus polymyxa SQR-21
KEGG pathway ppq01502
Class: Human Diseases > Drug resistance: antimicrobial

Vancomycin (VCM) is a glycopeptide antibiotic agent that inhibits the synthesis of peptidolgycan in the production of bacterial cell walls. It is active in most Gram-positive bacteria and acts by binding to the D-Ala-D-Ala C-terminus of pentapeptide, thus blocking the addition of subunits to the peptidoglycan backbone. The resistance to VCM was first described among enterococci in the late 1980s in Europe. Subsequently, vancomycin-resistant enteococci (VRE) have been observed in many countries. The genes encoding resistance are carried on plasmids that can tranfer themselves from cell to cell and on tranponsons that can jump from plamids to the chromosome. Up to now, at least six resistance operon types are characterized, namely VanA, VanB, VanC, VanD, VanE and VanG. The VanA and VanB operons are detected on plasmids or in the chromosome, whereas the rest are found in the chromosome. In addition, Streptomyces, which is non-pathogenic, non-glycopeptide-producing actinomycete, also shows high-level resistance to VCM. In Streptomyces, novel genes (vanK and vanJ) are characterized with no counterparts found in the resistance clusters of pathogenic bacteria. The expression of vancomycin resistance pathway is induced by the VanS-VanR two component system, and D-Ala-D-Lac or D-Ala-D-Ser dipsipeptides are formed in place of D-Ala-D-Ala dipeptide. Thus, VCM cannot bind to pentadepsipeptide[D-Lac] or pentadepsipeptide[D-Ser]. The D-Ala-D-Lac variation shows high levels of resistance to VCM, especially in VanA type, wheras the D-Ala-D-Ser variation shows low levels of resistance. The modified pepidoglycan can interact with cross-linking enzymes (PBPs), thus cell wall is successfully formed.
